Path2Models BMID000000141632: genome-scale metabolic model of Vibrio fischeri (strain ATCC 700601 / ES114)
Generated automatically from KEGG and MetaCyc with the SuBliMinaL Toolbox for the Path2Models project (PMID 24180668). The file also holds 1952 placeholder transport steps without genes, one for each metabolite, which are not listed.

The model has 1996 reactions, 3841 metabolites and 1778 genes. Metabolites by compartment: intracellular 1904, extracellular 1904, biomass 33.
The model assigns no subsystems; reactions are grouped by the KEGG pathway of their KEGG reaction, so a group may be only a fragment of its pathway. Arrows are two-way because the pipeline did not curate directions.

Subsystems (reactions, genes):
- Reactions with no subsystem: 796, 619
- Purine metabolism: 101, 145
- Pyrimidine metabolism: 87, 99
- Amino sugar and nucleotide sugar metabolism: 50, 79
- Arginine and proline metabolism: 50, 76
- Porphyrin and chlorophyll metabolism: 41, 40
- Glycolysis / Gluconeogenesis: 40, 69
- Pyruvate metabolism: 37, 83
- Cysteine and methionine metabolism: 35, 53
- Glycine, serine and threonine metabolism: 33, 65
- Fatty acid degradation: 31, 18
- Alanine, aspartate and glutamate metabolism: 31, 67
- Phenylalanine, tyrosine and tryptophan biosynthesis: 31, 47
- Fatty acid biosynthesis: 30, 19
- Ubiquinone and other terpenoid-quinone biosynthesis: 29, 32
- Folate biosynthesis: 28, 28
- One carbon pool by folate: 27, 26
- Glycerophospholipid metabolism: 27, 42
- Methane metabolism: 26, 61
- Citrate cycle (TCA cycle): 26, 41
- Carbon fixation pathways in prokaryotes: 26, 68
- Pentose phosphate pathway: 25, 44
- Galactose metabolism: 25, 29
- Fatty acid elongation: 25, 13
- Pantothenate and CoA biosynthesis: 24, 40
- Valine, leucine and isoleucine biosynthesis: 24, 28
- Aminoacyl-tRNA biosynthesis: 23, 49
- Lipopolysaccharide biosynthesis: 21, 37
- Carbon fixation in photosynthetic organisms: 20, 41
- Glyoxylate and dicarboxylate metabolism: 20, 42
- Butanoate metabolism: 20, 46
- Nitrogen metabolism: 20, 29
- Histidine metabolism: 20, 32
- Terpenoid backbone biosynthesis: 20, 25
- Starch and sucrose metabolism: 19, 27
- Vitamin B6 metabolism: 18, 16
- Nicotinate and nicotinamide metabolism: 18, 26
- Fructose and mannose metabolism: 17, 36
- Valine, leucine and isoleucine degradation: 17, 17
- Biotin metabolism: 17, 19
- Lysine degradation: 15, 18
- Sulfur metabolism: 15, 24
- Lysine biosynthesis: 15, 31
- Peptidoglycan biosynthesis: 15, 23
- Glutathione metabolism: 14, 24
- Phenylalanine metabolism: 14, 19
- Thiamine metabolism: 13, 17
- Propanoate metabolism: 12, 17
- Selenocompound metabolism: 12, 21
- alpha-Linolenic acid metabolism: 12, 13
- Riboflavin metabolism: 12, 17
- Biosynthesis of unsaturated fatty acids: 11, 19
- Tyrosine metabolism: 9, 27
- Tryptophan metabolism: 8, 6
- Benzoate degradation: 8, 18
- Glycerolipid metabolism: 8, 18
- beta-Alanine metabolism: 7, 9
- Taurine and hypotaurine metabolism: 7, 18
- D-Glutamine and D-glutamate metabolism: 7, 22
- Streptomycin biosynthesis: 7, 13
- C5-Branched dibasic acid metabolism: 6, 17
- Steroid degradation: 6, 1
- Inositol phosphate metabolism: 5, 4
- Cyanoamino acid metabolism: 5, 11
- Tropane, piperidine and pyridine alkaloid biosynthesis: 5, 8
- Dioxin degradation: 5, 3
- Naphthalene degradation: 5, 6
- Pentose and glucuronate interconversions: 4, 8
- Aminobenzoate degradation: 4, 13
- Geraniol degradation: 4, 4
- Polyketide sugar unit biosynthesis: 4, 10
- Ether lipid metabolism: 4, 1
- Lipoic acid metabolism: 4, 2
- Limonene and pinene degradation: 4, 12
- Glycosaminoglycan degradation: 4, 4
- Atrazine degradation: 3, 9
- Glucosinolate biosynthesis: 3, 4
- Xylene degradation: 3, 3
- Polycyclic aromatic hydrocarbon degradation: 3, 5
- Chloroalkane and chloroalkene degradation: 3, 9
- Nitrotoluene degradation: 3, 4
- Styrene degradation: 3, 1
- Penicillin and cephalosporin biosynthesis: 2, 2
- Novobiocin biosynthesis: 2, 6
- Isoquinoline alkaloid biosynthesis: 2, 4
- Bisphenol degradation: 2, 7
- Phosphonate and phosphinate metabolism: 2, 4
- D-Alanine metabolism: 2, 5
- Arachidonic acid metabolism: 2, 3
- Linoleic acid metabolism: 2, 6
- Sphingolipid metabolism: 2, 5
- Butirosin and neomycin biosynthesis: 2, 3
- Caprolactam degradation: 2, 4
- Primary bile acid biosynthesis: 2, 3
- Glycosphingolipid biosynthesis - ganglio series: 2, 3
- Retinol metabolism: 2, 2
- Biosynthesis of siderophore group nonribosomal peptides: 1, 2
- Benzoxazinoid biosynthesis: 1, 3
- Biosynthesis of vancomycin group antibiotics: 1, 6
- Tetracycline biosynthesis: 1, 4
- Aflatoxin biosynthesis: 1, 4
- Ethylbenzene degradation: 1, 10
- Biosynthesis of type II polyketide products: 1, 1
- Ascorbate and aldarate metabolism: 1, 3
- Zeatin biosynthesis: 1, 1
- Biosynthesis of ansamycins: 1, 1
- Toluene degradation: 1, 1
- Phenylpropanoid biosynthesis: 1, 1
- Drug metabolism - other enzymes: 1, 1

Biomass reaction BIOMASS_REACTION: glycine + L-tyrosine zwitterion + L-aspartate(1-) + L-lysinium(1+) + L-threonine zwitterion + L-isoleucine zwitterion + L-leucine zwitterion + L-valine zwitterion + L-argininium(1+) + L-asparagine zwitterion + glutamate(1-) + L-glutamine zwitterion + L-proline + L-histidine zwitterion + L-alanine zwitterion + L-serine + L-cysteine zwitterion + L-methionine zwitterion + L-phenylalanine + L-tryptophan zwitterion + AMP + GMP(3-) + CMP + UMP(2-) + dAMP + dGMP(2-) + dCMP(2-) + dTMP + glycogen + ATP => ADP + phosphate + biomass